A KEGG organism pathway
Organism: Staphylococcus aureus subsp. aureus ED133 (Prokaryotes > Bacteria > Bacilli > Staphylococcus)
Projected from a reference pathway through KEGG orthologs, so not all of it need apply to this organism.

[Genes]
- SAOV_0525: transcription-repair coupling factor [K03723; EC 5.6.2.4]
- SAOV_0796: exinuclease ABC subunit A [K03701]
- SAOV_0795: exinuclease ABC subunit B [K03702]
- SAOV_1143: Excinuclease ABC subunit C [K03703]
- pcrA (SAOV_2007): ATP-dependent DNA helicase [K03657; EC 5.6.2.4]
- SAOV_1678: DNA polymerase I [K02335; EC 2.7.7.7]
- lig (SAOV_2006): DNA ligase [K01972; EC 6.5.1.2]

Name of this pathway: Nucleotide excision repair - Staphylococcus aureus subsp. aureus ED133
KEGG pathway sue03420
Class: Genetic Information Processing > Replication and repair
